Reactions with no subsystem in an organism or community that the file does not name (part 70 of 106)
Subsystem of modelKMX_Inulinase (edkerk/pcSecYeastSpecies), a genome-scale metabolic model of an organism or community that the file does not name. It holds 17131 reactions and 738 genes.

14970. r_KLMA_20333_peptide_translation
   1015 ATP + 2030 H2O + 1015 GTP + 37 Val-tRNA(Val) + 30 Ile-tRNA(Ile) + 50 Leu-tRNA(Leu) + 3 Trp-tRNA(Trp) + 10 Met-tRNA(Met) + 13 Cys-tRNA(Cys) + 7 His-tRNA(His) + 21 Tyr-tRNA(Tyr) + 32 Ala-tRNA(Ala) + 26 Asn-tRNA(Asn) + 16 Gln-tRNA(Gln) + 36 Gly-tRNA(Gly) + 38 Lys-tRNA(Lys) + 25 Phe-tRNA(Phe) + 24 Pro-tRNA(Pro) + 38 Ser-tRNA(Ser) + 26 Thr-tRNA(Thr) + 26 Asp-tRNA(Asp) + 13 s_0428 + 36 s_0748 → 2030 H+ + 1015 ADP + 2030 phosphate + 1015 GDP + 37 tRNA(Val), cytoplasmic + 30 tRNA(Ile), cytoplasmic + 50 tRNA(Leu), cytoplasmic + 3 tRNA(Trp), cytoplasmic + 10 tRNA(Met), cytoplasmic + 13 tRNA(Cys), cytoplasmic + 7 tRNA(His), cytoplasmic + 21 tRNA(Tyr), cytoplasmic + 32 tRNA(Ala), cytoplasmic + 26 tRNA(Asn), cytoplasmic + 16 tRNA(Gln), cytoplasmic + 36 tRNA(Gly), cytoplasmic + 38 tRNA(Lys), cytoplasmic + 25 tRNA(Phe), cytoplasmic + 24 tRNA(Pro), cytoplasmic + 38 tRNA(Ser), cytoplasmic + 26 tRNA(Thr), cytoplasmic + 26 tRNA(Asp), cytoplasmic + KLMA 20333 peptide + 13 s_1583 + 36 s_1591  (cytoplasm)

14971. r_KLMA_20351_peptide_translation
   1073 ATP + 2146 H2O + 1073 GTP + 27 Val-tRNA(Val) + 30 Ile-tRNA(Ile) + 61 Leu-tRNA(Leu) + 4 Trp-tRNA(Trp) + 11 Met-tRNA(Met) + 5 Cys-tRNA(Cys) + 20 His-tRNA(His) + 31 Tyr-tRNA(Tyr) + 29 Ala-tRNA(Ala) + 25 Asn-tRNA(Asn) + 15 Gln-tRNA(Gln) + 25 Gly-tRNA(Gly) + 46 Lys-tRNA(Lys) + 22 Phe-tRNA(Phe) + 34 Pro-tRNA(Pro) + 34 Ser-tRNA(Ser) + 24 Thr-tRNA(Thr) + 32 Asp-tRNA(Asp) + 27 s_0428 + 34 s_0748 → 2146 H+ + 1073 ADP + 2146 phosphate + 1073 GDP + 27 tRNA(Val), cytoplasmic + 30 tRNA(Ile), cytoplasmic + 61 tRNA(Leu), cytoplasmic + 4 tRNA(Trp), cytoplasmic + 11 tRNA(Met), cytoplasmic + 5 tRNA(Cys), cytoplasmic + 20 tRNA(His), cytoplasmic + 31 tRNA(Tyr), cytoplasmic + 29 tRNA(Ala), cytoplasmic + 25 tRNA(Asn), cytoplasmic + 15 tRNA(Gln), cytoplasmic + 25 tRNA(Gly), cytoplasmic + 46 tRNA(Lys), cytoplasmic + 22 tRNA(Phe), cytoplasmic + 34 tRNA(Pro), cytoplasmic + 34 tRNA(Ser), cytoplasmic + 24 tRNA(Thr), cytoplasmic + 32 tRNA(Asp), cytoplasmic + KLMA 20351 peptide + 27 s_1583 + 34 s_1591  (cytoplasm)

14972. r_KLMA_20354_peptide_translation
   783 ATP + 1566 H2O + 783 GTP + 30 Val-tRNA(Val) + 25 Ile-tRNA(Ile) + 39 Leu-tRNA(Leu) + 2 Trp-tRNA(Trp) + 4 Met-tRNA(Met) + 14 His-tRNA(His) + 11 Tyr-tRNA(Tyr) + 44 Ala-tRNA(Ala) + 20 Asn-tRNA(Asn) + 13 Gln-tRNA(Gln) + 29 Gly-tRNA(Gly) + 21 Lys-tRNA(Lys) + 13 Phe-tRNA(Phe) + 17 Pro-tRNA(Pro) + 31 Ser-tRNA(Ser) + 25 Thr-tRNA(Thr) + 20 Asp-tRNA(Asp) + 12 s_0428 + 21 s_0748 → 1566 H+ + 783 ADP + 1566 phosphate + 783 GDP + 30 tRNA(Val), cytoplasmic + 25 tRNA(Ile), cytoplasmic + 39 tRNA(Leu), cytoplasmic + 2 tRNA(Trp), cytoplasmic + 4 tRNA(Met), cytoplasmic + 14 tRNA(His), cytoplasmic + 11 tRNA(Tyr), cytoplasmic + 44 tRNA(Ala), cytoplasmic + 20 tRNA(Asn), cytoplasmic + 13 tRNA(Gln), cytoplasmic + 29 tRNA(Gly), cytoplasmic + 21 tRNA(Lys), cytoplasmic + 13 tRNA(Phe), cytoplasmic + 17 tRNA(Pro), cytoplasmic + 31 tRNA(Ser), cytoplasmic + 25 tRNA(Thr), cytoplasmic + 20 tRNA(Asp), cytoplasmic + KLMA 20354 peptide + 12 s_1583 + 21 s_1591  (cytoplasm)

14973. r_KLMA_20366_peptide_translation
   1029 ATP + 2058 H2O + 1029 GTP + 45 Val-tRNA(Val) + 56 Ile-tRNA(Ile) + 54 Leu-tRNA(Leu) + 12 Trp-tRNA(Trp) + 8 Met-tRNA(Met) + 5 Cys-tRNA(Cys) + 12 His-tRNA(His) + 32 Tyr-tRNA(Tyr) + 27 Ala-tRNA(Ala) + 29 Asn-tRNA(Asn) + 10 Gln-tRNA(Gln) + 35 Gly-tRNA(Gly) + 20 Lys-tRNA(Lys) + 33 Phe-tRNA(Phe) + 21 Pro-tRNA(Pro) + 47 Ser-tRNA(Ser) + 24 Thr-tRNA(Thr) + 14 Asp-tRNA(Asp) + 7 s_0428 + 23 s_0748 → 2058 H+ + 1029 ADP + 2058 phosphate + 1029 GDP + 45 tRNA(Val), cytoplasmic + 56 tRNA(Ile), cytoplasmic + 54 tRNA(Leu), cytoplasmic + 12 tRNA(Trp), cytoplasmic + 8 tRNA(Met), cytoplasmic + 5 tRNA(Cys), cytoplasmic + 12 tRNA(His), cytoplasmic + 32 tRNA(Tyr), cytoplasmic + 27 tRNA(Ala), cytoplasmic + 29 tRNA(Asn), cytoplasmic + 10 tRNA(Gln), cytoplasmic + 35 tRNA(Gly), cytoplasmic + 20 tRNA(Lys), cytoplasmic + 33 tRNA(Phe), cytoplasmic + 21 tRNA(Pro), cytoplasmic + 47 tRNA(Ser), cytoplasmic + 24 tRNA(Thr), cytoplasmic + 14 tRNA(Asp), cytoplasmic + KLMA 20366 peptide + 7 s_1583 + 23 s_1591  (cytoplasm)

14974. r_KLMA_20368_peptide_translation
   621 ATP + 1242 H2O + 621 GTP + 28 Val-tRNA(Val) + 22 Ile-tRNA(Ile) + 36 Leu-tRNA(Leu) + 7 Trp-tRNA(Trp) + 12 Met-tRNA(Met) + 4 Cys-tRNA(Cys) + 6 His-tRNA(His) + 21 Tyr-tRNA(Tyr) + 22 Ala-tRNA(Ala) + 8 Asn-tRNA(Asn) + 11 Gln-tRNA(Gln) + 21 Gly-tRNA(Gly) + 13 Lys-tRNA(Lys) + 18 Phe-tRNA(Phe) + 18 Pro-tRNA(Pro) + 17 Ser-tRNA(Ser) + 16 Thr-tRNA(Thr) + 6 Asp-tRNA(Asp) + 10 s_0428 + 14 s_0748 → 1242 H+ + 621 ADP + 1242 phosphate + 621 GDP + 28 tRNA(Val), cytoplasmic + 22 tRNA(Ile), cytoplasmic + 36 tRNA(Leu), cytoplasmic + 7 tRNA(Trp), cytoplasmic + 12 tRNA(Met), cytoplasmic + 4 tRNA(Cys), cytoplasmic + 6 tRNA(His), cytoplasmic + 21 tRNA(Tyr), cytoplasmic + 22 tRNA(Ala), cytoplasmic + 8 tRNA(Asn), cytoplasmic + 11 tRNA(Gln), cytoplasmic + 21 tRNA(Gly), cytoplasmic + 13 tRNA(Lys), cytoplasmic + 18 tRNA(Phe), cytoplasmic + 18 tRNA(Pro), cytoplasmic + 17 tRNA(Ser), cytoplasmic + 16 tRNA(Thr), cytoplasmic + 6 tRNA(Asp), cytoplasmic + KLMA 20368 peptide + 10 s_1583 + 14 s_1591  (cytoplasm)

14975. r_KLMA_20370_peptide_translation
   977 ATP + 1954 H2O + 977 GTP + 26 Val-tRNA(Val) + 31 Ile-tRNA(Ile) + 52 Leu-tRNA(Leu) + 6 Trp-tRNA(Trp) + 5 Met-tRNA(Met) + 2 Cys-tRNA(Cys) + 7 His-tRNA(His) + 16 Tyr-tRNA(Tyr) + 30 Ala-tRNA(Ala) + 28 Asn-tRNA(Asn) + 23 Gln-tRNA(Gln) + 30 Gly-tRNA(Gly) + 37 Lys-tRNA(Lys) + 29 Phe-tRNA(Phe) + 25 Pro-tRNA(Pro) + 38 Ser-tRNA(Ser) + 26 Thr-tRNA(Thr) + 25 Asp-tRNA(Asp) + 15 s_0428 + 37 s_0748 → 1954 H+ + 977 ADP + 1954 phosphate + 977 GDP + 26 tRNA(Val), cytoplasmic + 31 tRNA(Ile), cytoplasmic + 52 tRNA(Leu), cytoplasmic + 6 tRNA(Trp), cytoplasmic + 5 tRNA(Met), cytoplasmic + 2 tRNA(Cys), cytoplasmic + 7 tRNA(His), cytoplasmic + 16 tRNA(Tyr), cytoplasmic + 30 tRNA(Ala), cytoplasmic + 28 tRNA(Asn), cytoplasmic + 23 tRNA(Gln), cytoplasmic + 30 tRNA(Gly), cytoplasmic + 37 tRNA(Lys), cytoplasmic + 29 tRNA(Phe), cytoplasmic + 25 tRNA(Pro), cytoplasmic + 38 tRNA(Ser), cytoplasmic + 26 tRNA(Thr), cytoplasmic + 25 tRNA(Asp), cytoplasmic + KLMA 20370 peptide + 15 s_1583 + 37 s_1591  (cytoplasm)

14976. r_KLMA_20377_peptide_translation
   543 ATP + 1086 H2O + 543 GTP + 18 Val-tRNA(Val) + 17 Ile-tRNA(Ile) + 22 Leu-tRNA(Leu) + 3 Trp-tRNA(Trp) + 5 Met-tRNA(Met) + 5 Cys-tRNA(Cys) + 8 His-tRNA(His) + 7 Tyr-tRNA(Tyr) + 19 Ala-tRNA(Ala) + 10 Asn-tRNA(Asn) + 10 Gln-tRNA(Gln) + 18 Gly-tRNA(Gly) + 19 Lys-tRNA(Lys) + 17 Phe-tRNA(Phe) + 13 Pro-tRNA(Pro) + 13 Ser-tRNA(Ser) + 20 Thr-tRNA(Thr) + 22 Asp-tRNA(Asp) + 10 s_0428 + 15 s_0748 → 1086 H+ + 543 ADP + 1086 phosphate + 543 GDP + 18 tRNA(Val), cytoplasmic + 17 tRNA(Ile), cytoplasmic + 22 tRNA(Leu), cytoplasmic + 3 tRNA(Trp), cytoplasmic + 5 tRNA(Met), cytoplasmic + 5 tRNA(Cys), cytoplasmic + 8 tRNA(His), cytoplasmic + 7 tRNA(Tyr), cytoplasmic + 19 tRNA(Ala), cytoplasmic + 10 tRNA(Asn), cytoplasmic + 10 tRNA(Gln), cytoplasmic + 18 tRNA(Gly), cytoplasmic + 19 tRNA(Lys), cytoplasmic + 17 tRNA(Phe), cytoplasmic + 13 tRNA(Pro), cytoplasmic + 13 tRNA(Ser), cytoplasmic + 20 tRNA(Thr), cytoplasmic + 22 tRNA(Asp), cytoplasmic + KLMA 20377 peptide + 10 s_1583 + 15 s_1591  (cytoplasm)

14977. r_KLMA_20402_peptide_translation
   1063 ATP + 2126 H2O + 1063 GTP + 42 Val-tRNA(Val) + 42 Ile-tRNA(Ile) + 60 Leu-tRNA(Leu) + 9 Trp-tRNA(Trp) + 15 Met-tRNA(Met) + 12 Cys-tRNA(Cys) + 5 His-tRNA(His) + 22 Tyr-tRNA(Tyr) + 28 Ala-tRNA(Ala) + 21 Asn-tRNA(Asn) + 20 Gln-tRNA(Gln) + 45 Gly-tRNA(Gly) + 14 Lys-tRNA(Lys) + 30 Phe-tRNA(Phe) + 22 Pro-tRNA(Pro) + 57 Ser-tRNA(Ser) + 24 Thr-tRNA(Thr) + 19 Asp-tRNA(Asp) + 25 s_0428 + 19 s_0748 → 2126 H+ + 1063 ADP + 2126 phosphate + 1063 GDP + 42 tRNA(Val), cytoplasmic + 42 tRNA(Ile), cytoplasmic + 60 tRNA(Leu), cytoplasmic + 9 tRNA(Trp), cytoplasmic + 15 tRNA(Met), cytoplasmic + 12 tRNA(Cys), cytoplasmic + 5 tRNA(His), cytoplasmic + 22 tRNA(Tyr), cytoplasmic + 28 tRNA(Ala), cytoplasmic + 21 tRNA(Asn), cytoplasmic + 20 tRNA(Gln), cytoplasmic + 45 tRNA(Gly), cytoplasmic + 14 tRNA(Lys), cytoplasmic + 30 tRNA(Phe), cytoplasmic + 22 tRNA(Pro), cytoplasmic + 57 tRNA(Ser), cytoplasmic + 24 tRNA(Thr), cytoplasmic + 19 tRNA(Asp), cytoplasmic + KLMA 20402 peptide + 25 s_1583 + 19 s_1591  (cytoplasm)

14978. r_KLMA_20405_peptide_translation
   897 ATP + 1794 H2O + 897 GTP + 35 Val-tRNA(Val) + 44 Ile-tRNA(Ile) + 64 Leu-tRNA(Leu) + 6 Trp-tRNA(Trp) + 12 Met-tRNA(Met) + 7 Cys-tRNA(Cys) + 8 His-tRNA(His) + 19 Tyr-tRNA(Tyr) + 25 Ala-tRNA(Ala) + 15 Asn-tRNA(Asn) + 11 Gln-tRNA(Gln) + 27 Gly-tRNA(Gly) + 22 Lys-tRNA(Lys) + 38 Phe-tRNA(Phe) + 22 Pro-tRNA(Pro) + 30 Ser-tRNA(Ser) + 19 Thr-tRNA(Thr) + 18 Asp-tRNA(Asp) + 12 s_0428 + 14 s_0748 → 1794 H+ + 897 ADP + 1794 phosphate + 897 GDP + 35 tRNA(Val), cytoplasmic + 44 tRNA(Ile), cytoplasmic + 64 tRNA(Leu), cytoplasmic + 6 tRNA(Trp), cytoplasmic + 12 tRNA(Met), cytoplasmic + 7 tRNA(Cys), cytoplasmic + 8 tRNA(His), cytoplasmic + 19 tRNA(Tyr), cytoplasmic + 25 tRNA(Ala), cytoplasmic + 15 tRNA(Asn), cytoplasmic + 11 tRNA(Gln), cytoplasmic + 27 tRNA(Gly), cytoplasmic + 22 tRNA(Lys), cytoplasmic + 38 tRNA(Phe), cytoplasmic + 22 tRNA(Pro), cytoplasmic + 30 tRNA(Ser), cytoplasmic + 19 tRNA(Thr), cytoplasmic + 18 tRNA(Asp), cytoplasmic + KLMA 20405 peptide + 12 s_1583 + 14 s_1591  (cytoplasm)

14979. r_KLMA_20407_peptide_translation
   325 ATP + 650 H2O + 325 GTP + 15 Val-tRNA(Val) + 5 Ile-tRNA(Ile) + 15 Leu-tRNA(Leu) + Trp-tRNA(Trp) + 2 Met-tRNA(Met) + 4 Cys-tRNA(Cys) + His-tRNA(His) + 7 Tyr-tRNA(Tyr) + 5 Ala-tRNA(Ala) + 9 Asn-tRNA(Asn) + 6 Gln-tRNA(Gln) + 13 Gly-tRNA(Gly) + 21 Lys-tRNA(Lys) + 13 Phe-tRNA(Phe) + 9 Pro-tRNA(Pro) + 12 Ser-tRNA(Ser) + 3 Thr-tRNA(Thr) + 6 Asp-tRNA(Asp) + s_0428 + 14 s_0748 → 650 H+ + 325 ADP + 650 phosphate + 325 GDP + 15 tRNA(Val), cytoplasmic + 5 tRNA(Ile), cytoplasmic + 15 tRNA(Leu), cytoplasmic + tRNA(Trp), cytoplasmic + 2 tRNA(Met), cytoplasmic + 4 tRNA(Cys), cytoplasmic + tRNA(His), cytoplasmic + 7 tRNA(Tyr), cytoplasmic + 5 tRNA(Ala), cytoplasmic + 9 tRNA(Asn), cytoplasmic + 6 tRNA(Gln), cytoplasmic + 13 tRNA(Gly), cytoplasmic + 21 tRNA(Lys), cytoplasmic + 13 tRNA(Phe), cytoplasmic + 9 tRNA(Pro), cytoplasmic + 12 tRNA(Ser), cytoplasmic + 3 tRNA(Thr), cytoplasmic + 6 tRNA(Asp), cytoplasmic + KLMA 20407 peptide + s_1583 + 14 s_1591  (cytoplasm)

14980. r_KLMA_20408_peptide_translation
   2189 ATP + 4378 H2O + 2189 GTP + 51 Val-tRNA(Val) + 59 Ile-tRNA(Ile) + 110 Leu-tRNA(Leu) + 13 Trp-tRNA(Trp) + 17 Met-tRNA(Met) + 9 Cys-tRNA(Cys) + 19 His-tRNA(His) + 33 Tyr-tRNA(Tyr) + 60 Ala-tRNA(Ala) + 68 Asn-tRNA(Asn) + 42 Gln-tRNA(Gln) + 46 Gly-tRNA(Gly) + 115 Lys-tRNA(Lys) + 46 Phe-tRNA(Phe) + 40 Pro-tRNA(Pro) + 59 Ser-tRNA(Ser) + 50 Thr-tRNA(Thr) + 73 Asp-tRNA(Asp) + 62 s_0428 + 122 s_0748 → 4378 H+ + 2189 ADP + 4378 phosphate + 2189 GDP + 51 tRNA(Val), cytoplasmic + 59 tRNA(Ile), cytoplasmic + 110 tRNA(Leu), cytoplasmic + 13 tRNA(Trp), cytoplasmic + 17 tRNA(Met), cytoplasmic + 9 tRNA(Cys), cytoplasmic + 19 tRNA(His), cytoplasmic + 33 tRNA(Tyr), cytoplasmic + 60 tRNA(Ala), cytoplasmic + 68 tRNA(Asn), cytoplasmic + 42 tRNA(Gln), cytoplasmic + 46 tRNA(Gly), cytoplasmic + 115 tRNA(Lys), cytoplasmic + 46 tRNA(Phe), cytoplasmic + 40 tRNA(Pro), cytoplasmic + 59 tRNA(Ser), cytoplasmic + 50 tRNA(Thr), cytoplasmic + 73 tRNA(Asp), cytoplasmic + KLMA 20408 peptide + 62 s_1583 + 122 s_1591  (cytoplasm)

14981. r_KLMA_20413_peptide_translation
   1107 ATP + 2214 H2O + 1107 GTP + 44 Val-tRNA(Val) + 30 Ile-tRNA(Ile) + 48 Leu-tRNA(Leu) + 5 Trp-tRNA(Trp) + 7 Met-tRNA(Met) + 9 Cys-tRNA(Cys) + 9 His-tRNA(His) + 22 Tyr-tRNA(Tyr) + 42 Ala-tRNA(Ala) + 23 Asn-tRNA(Asn) + 16 Gln-tRNA(Gln) + 52 Gly-tRNA(Gly) + 42 Lys-tRNA(Lys) + 24 Phe-tRNA(Phe) + 22 Pro-tRNA(Pro) + 32 Ser-tRNA(Ser) + 31 Thr-tRNA(Thr) + 38 Asp-tRNA(Asp) + 20 s_0428 + 37 s_0748 → 2214 H+ + 1107 ADP + 2214 phosphate + 1107 GDP + 44 tRNA(Val), cytoplasmic + 30 tRNA(Ile), cytoplasmic + 48 tRNA(Leu), cytoplasmic + 5 tRNA(Trp), cytoplasmic + 7 tRNA(Met), cytoplasmic + 9 tRNA(Cys), cytoplasmic + 9 tRNA(His), cytoplasmic + 22 tRNA(Tyr), cytoplasmic + 42 tRNA(Ala), cytoplasmic + 23 tRNA(Asn), cytoplasmic + 16 tRNA(Gln), cytoplasmic + 52 tRNA(Gly), cytoplasmic + 42 tRNA(Lys), cytoplasmic + 24 tRNA(Phe), cytoplasmic + 22 tRNA(Pro), cytoplasmic + 32 tRNA(Ser), cytoplasmic + 31 tRNA(Thr), cytoplasmic + 38 tRNA(Asp), cytoplasmic + KLMA 20413 peptide + 20 s_1583 + 37 s_1591  (cytoplasm)

14982. r_KLMA_20414_peptide_translation
   731 ATP + 1462 H2O + 731 GTP + 27 Val-tRNA(Val) + 23 Ile-tRNA(Ile) + 33 Leu-tRNA(Leu) + Trp-tRNA(Trp) + 9 Met-tRNA(Met) + 7 Cys-tRNA(Cys) + 9 His-tRNA(His) + 6 Tyr-tRNA(Tyr) + 32 Ala-tRNA(Ala) + 15 Asn-tRNA(Asn) + 16 Gln-tRNA(Gln) + 31 Gly-tRNA(Gly) + 26 Lys-tRNA(Lys) + 11 Phe-tRNA(Phe) + 18 Pro-tRNA(Pro) + 21 Ser-tRNA(Ser) + 21 Thr-tRNA(Thr) + 23 Asp-tRNA(Asp) + 15 s_0428 + 21 s_0748 → 1462 H+ + 731 ADP + 1462 phosphate + 731 GDP + 27 tRNA(Val), cytoplasmic + 23 tRNA(Ile), cytoplasmic + 33 tRNA(Leu), cytoplasmic + tRNA(Trp), cytoplasmic + 9 tRNA(Met), cytoplasmic + 7 tRNA(Cys), cytoplasmic + 9 tRNA(His), cytoplasmic + 6 tRNA(Tyr), cytoplasmic + 32 tRNA(Ala), cytoplasmic + 15 tRNA(Asn), cytoplasmic + 16 tRNA(Gln), cytoplasmic + 31 tRNA(Gly), cytoplasmic + 26 tRNA(Lys), cytoplasmic + 11 tRNA(Phe), cytoplasmic + 18 tRNA(Pro), cytoplasmic + 21 tRNA(Ser), cytoplasmic + 21 tRNA(Thr), cytoplasmic + 23 tRNA(Asp), cytoplasmic + KLMA 20414 peptide + 15 s_1583 + 21 s_1591  (cytoplasm)

14983. r_KLMA_20423_peptide_translation
   967 ATP + 1934 H2O + 967 GTP + 34 Val-tRNA(Val) + 38 Ile-tRNA(Ile) + 64 Leu-tRNA(Leu) + 8 Trp-tRNA(Trp) + 12 Met-tRNA(Met) + 9 Cys-tRNA(Cys) + 12 His-tRNA(His) + 19 Tyr-tRNA(Tyr) + 33 Ala-tRNA(Ala) + 17 Asn-tRNA(Asn) + 14 Gln-tRNA(Gln) + 30 Gly-tRNA(Gly) + 15 Lys-tRNA(Lys) + 34 Phe-tRNA(Phe) + 19 Pro-tRNA(Pro) + 58 Ser-tRNA(Ser) + 31 Thr-tRNA(Thr) + 11 Asp-tRNA(Asp) + 12 s_0428 + 13 s_0748 → 1934 H+ + 967 ADP + 1934 phosphate + 967 GDP + 34 tRNA(Val), cytoplasmic + 38 tRNA(Ile), cytoplasmic + 64 tRNA(Leu), cytoplasmic + 8 tRNA(Trp), cytoplasmic + 12 tRNA(Met), cytoplasmic + 9 tRNA(Cys), cytoplasmic + 12 tRNA(His), cytoplasmic + 19 tRNA(Tyr), cytoplasmic + 33 tRNA(Ala), cytoplasmic + 17 tRNA(Asn), cytoplasmic + 14 tRNA(Gln), cytoplasmic + 30 tRNA(Gly), cytoplasmic + 15 tRNA(Lys), cytoplasmic + 34 tRNA(Phe), cytoplasmic + 19 tRNA(Pro), cytoplasmic + 58 tRNA(Ser), cytoplasmic + 31 tRNA(Thr), cytoplasmic + 11 tRNA(Asp), cytoplasmic + KLMA 20423 peptide + 12 s_1583 + 13 s_1591  (cytoplasm)

14984. r_KLMA_20424_peptide_translation
   963 ATP + 1926 H2O + 963 GTP + 36 Val-tRNA(Val) + 33 Ile-tRNA(Ile) + 64 Leu-tRNA(Leu) + 5 Trp-tRNA(Trp) + 13 Met-tRNA(Met) + Cys-tRNA(Cys) + His-tRNA(His) + 20 Tyr-tRNA(Tyr) + 35 Ala-tRNA(Ala) + 14 Asn-tRNA(Asn) + 23 Gln-tRNA(Gln) + 41 Gly-tRNA(Gly) + 24 Lys-tRNA(Lys) + 31 Phe-tRNA(Phe) + 21 Pro-tRNA(Pro) + 34 Ser-tRNA(Ser) + 36 Thr-tRNA(Thr) + 12 Asp-tRNA(Asp) + 16 s_0428 + 21 s_0748 → 1926 H+ + 963 ADP + 1926 phosphate + 963 GDP + 36 tRNA(Val), cytoplasmic + 33 tRNA(Ile), cytoplasmic + 64 tRNA(Leu), cytoplasmic + 5 tRNA(Trp), cytoplasmic + 13 tRNA(Met), cytoplasmic + tRNA(Cys), cytoplasmic + tRNA(His), cytoplasmic + 20 tRNA(Tyr), cytoplasmic + 35 tRNA(Ala), cytoplasmic + 14 tRNA(Asn), cytoplasmic + 23 tRNA(Gln), cytoplasmic + 41 tRNA(Gly), cytoplasmic + 24 tRNA(Lys), cytoplasmic + 31 tRNA(Phe), cytoplasmic + 21 tRNA(Pro), cytoplasmic + 34 tRNA(Ser), cytoplasmic + 36 tRNA(Thr), cytoplasmic + 12 tRNA(Asp), cytoplasmic + KLMA 20424 peptide + 16 s_1583 + 21 s_1591  (cytoplasm)

14985. r_KLMA_20431_peptide_translation
   905 ATP + 1810 H2O + 905 GTP + 16 Val-tRNA(Val) + 31 Ile-tRNA(Ile) + 51 Leu-tRNA(Leu) + 5 Trp-tRNA(Trp) + 7 Met-tRNA(Met) + 5 Cys-tRNA(Cys) + 9 His-tRNA(His) + 23 Tyr-tRNA(Tyr) + 21 Ala-tRNA(Ala) + 23 Asn-tRNA(Asn) + 14 Gln-tRNA(Gln) + 33 Gly-tRNA(Gly) + 29 Lys-tRNA(Lys) + 17 Phe-tRNA(Phe) + 21 Pro-tRNA(Pro) + 35 Ser-tRNA(Ser) + 34 Thr-tRNA(Thr) + 25 Asp-tRNA(Asp) + 22 s_0428 + 31 s_0748 → 1810 H+ + 905 ADP + 1810 phosphate + 905 GDP + 16 tRNA(Val), cytoplasmic + 31 tRNA(Ile), cytoplasmic + 51 tRNA(Leu), cytoplasmic + 5 tRNA(Trp), cytoplasmic + 7 tRNA(Met), cytoplasmic + 5 tRNA(Cys), cytoplasmic + 9 tRNA(His), cytoplasmic + 23 tRNA(Tyr), cytoplasmic + 21 tRNA(Ala), cytoplasmic + 23 tRNA(Asn), cytoplasmic + 14 tRNA(Gln), cytoplasmic + 33 tRNA(Gly), cytoplasmic + 29 tRNA(Lys), cytoplasmic + 17 tRNA(Phe), cytoplasmic + 21 tRNA(Pro), cytoplasmic + 35 tRNA(Ser), cytoplasmic + 34 tRNA(Thr), cytoplasmic + 25 tRNA(Asp), cytoplasmic + KLMA 20431 peptide + 22 s_1583 + 31 s_1591  (cytoplasm)

14986. r_KLMA_20433_peptide_translation
   745 ATP + 1490 H2O + 745 GTP + 30 Val-tRNA(Val) + 23 Ile-tRNA(Ile) + 36 Leu-tRNA(Leu) + 5 Trp-tRNA(Trp) + 13 Met-tRNA(Met) + 5 Cys-tRNA(Cys) + 2 His-tRNA(His) + 11 Tyr-tRNA(Tyr) + 31 Ala-tRNA(Ala) + 13 Asn-tRNA(Asn) + 24 Gln-tRNA(Gln) + 22 Gly-tRNA(Gly) + 27 Lys-tRNA(Lys) + 14 Phe-tRNA(Phe) + 20 Pro-tRNA(Pro) + 28 Ser-tRNA(Ser) + 20 Thr-tRNA(Thr) + 12 Asp-tRNA(Asp) + 18 s_0428 + 18 s_0748 → 1490 H+ + 745 ADP + 1490 phosphate + 745 GDP + 30 tRNA(Val), cytoplasmic + 23 tRNA(Ile), cytoplasmic + 36 tRNA(Leu), cytoplasmic + 5 tRNA(Trp), cytoplasmic + 13 tRNA(Met), cytoplasmic + 5 tRNA(Cys), cytoplasmic + 2 tRNA(His), cytoplasmic + 11 tRNA(Tyr), cytoplasmic + 31 tRNA(Ala), cytoplasmic + 13 tRNA(Asn), cytoplasmic + 24 tRNA(Gln), cytoplasmic + 22 tRNA(Gly), cytoplasmic + 27 tRNA(Lys), cytoplasmic + 14 tRNA(Phe), cytoplasmic + 20 tRNA(Pro), cytoplasmic + 28 tRNA(Ser), cytoplasmic + 20 tRNA(Thr), cytoplasmic + 12 tRNA(Asp), cytoplasmic + KLMA 20433 peptide + 18 s_1583 + 18 s_1591  (cytoplasm)

14987. r_KLMA_20447_peptide_translation
   1025 ATP + 2050 H2O + 1025 GTP + 27 Val-tRNA(Val) + 49 Ile-tRNA(Ile) + 48 Leu-tRNA(Leu) + 5 Trp-tRNA(Trp) + 10 Met-tRNA(Met) + 5 Cys-tRNA(Cys) + 12 His-tRNA(His) + 26 Tyr-tRNA(Tyr) + 19 Ala-tRNA(Ala) + 29 Asn-tRNA(Asn) + 18 Gln-tRNA(Gln) + 10 Gly-tRNA(Gly) + 35 Lys-tRNA(Lys) + 29 Phe-tRNA(Phe) + 23 Pro-tRNA(Pro) + 37 Ser-tRNA(Ser) + 24 Thr-tRNA(Thr) + 41 Asp-tRNA(Asp) + 18 s_0428 + 47 s_0748 → 2050 H+ + 1025 ADP + 2050 phosphate + 1025 GDP + 27 tRNA(Val), cytoplasmic + 49 tRNA(Ile), cytoplasmic + 48 tRNA(Leu), cytoplasmic + 5 tRNA(Trp), cytoplasmic + 10 tRNA(Met), cytoplasmic + 5 tRNA(Cys), cytoplasmic + 12 tRNA(His), cytoplasmic + 26 tRNA(Tyr), cytoplasmic + 19 tRNA(Ala), cytoplasmic + 29 tRNA(Asn), cytoplasmic + 18 tRNA(Gln), cytoplasmic + 10 tRNA(Gly), cytoplasmic + 35 tRNA(Lys), cytoplasmic + 29 tRNA(Phe), cytoplasmic + 23 tRNA(Pro), cytoplasmic + 37 tRNA(Ser), cytoplasmic + 24 tRNA(Thr), cytoplasmic + 41 tRNA(Asp), cytoplasmic + KLMA 20447 peptide + 18 s_1583 + 47 s_1591  (cytoplasm)

14988. r_KLMA_20454_peptide_translation
   799 ATP + 1598 H2O + 799 GTP + 30 Val-tRNA(Val) + 26 Ile-tRNA(Ile) + 41 Leu-tRNA(Leu) + 4 Trp-tRNA(Trp) + 6 Met-tRNA(Met) + 7 Cys-tRNA(Cys) + 13 His-tRNA(His) + 9 Tyr-tRNA(Tyr) + 34 Ala-tRNA(Ala) + 16 Asn-tRNA(Asn) + 19 Gln-tRNA(Gln) + 27 Gly-tRNA(Gly) + 25 Lys-tRNA(Lys) + 16 Phe-tRNA(Phe) + 21 Pro-tRNA(Pro) + 41 Ser-tRNA(Ser) + 21 Thr-tRNA(Thr) + 22 Asp-tRNA(Asp) + 5 s_0428 + 16 s_0748 → 1598 H+ + 799 ADP + 1598 phosphate + 799 GDP + 30 tRNA(Val), cytoplasmic + 26 tRNA(Ile), cytoplasmic + 41 tRNA(Leu), cytoplasmic + 4 tRNA(Trp), cytoplasmic + 6 tRNA(Met), cytoplasmic + 7 tRNA(Cys), cytoplasmic + 13 tRNA(His), cytoplasmic + 9 tRNA(Tyr), cytoplasmic + 34 tRNA(Ala), cytoplasmic + 16 tRNA(Asn), cytoplasmic + 19 tRNA(Gln), cytoplasmic + 27 tRNA(Gly), cytoplasmic + 25 tRNA(Lys), cytoplasmic + 16 tRNA(Phe), cytoplasmic + 21 tRNA(Pro), cytoplasmic + 41 tRNA(Ser), cytoplasmic + 21 tRNA(Thr), cytoplasmic + 22 tRNA(Asp), cytoplasmic + KLMA 20454 peptide + 5 s_1583 + 16 s_1591  (cytoplasm)

14989. r_KLMA_20459_peptide_translation
   1283 ATP + 2566 H2O + 1283 GTP + 45 Val-tRNA(Val) + 37 Ile-tRNA(Ile) + 49 Leu-tRNA(Leu) + Trp-tRNA(Trp) + 9 Met-tRNA(Met) + 5 Cys-tRNA(Cys) + 5 His-tRNA(His) + 13 Tyr-tRNA(Tyr) + 60 Ala-tRNA(Ala) + 30 Asn-tRNA(Asn) + 24 Gln-tRNA(Gln) + 47 Gly-tRNA(Gly) + 47 Lys-tRNA(Lys) + 24 Phe-tRNA(Phe) + 28 Pro-tRNA(Pro) + 38 Ser-tRNA(Ser) + 50 Thr-tRNA(Thr) + 44 Asp-tRNA(Asp) + 29 s_0428 + 56 s_0748 → 2566 H+ + 1283 ADP + 2566 phosphate + 1283 GDP + 45 tRNA(Val), cytoplasmic + 37 tRNA(Ile), cytoplasmic + 49 tRNA(Leu), cytoplasmic + tRNA(Trp), cytoplasmic + 9 tRNA(Met), cytoplasmic + 5 tRNA(Cys), cytoplasmic + 5 tRNA(His), cytoplasmic + 13 tRNA(Tyr), cytoplasmic + 60 tRNA(Ala), cytoplasmic + 30 tRNA(Asn), cytoplasmic + 24 tRNA(Gln), cytoplasmic + 47 tRNA(Gly), cytoplasmic + 47 tRNA(Lys), cytoplasmic + 24 tRNA(Phe), cytoplasmic + 28 tRNA(Pro), cytoplasmic + 38 tRNA(Ser), cytoplasmic + 50 tRNA(Thr), cytoplasmic + 44 tRNA(Asp), cytoplasmic + KLMA 20459 peptide + 29 s_1583 + 56 s_1591  (cytoplasm)

14990. r_KLMA_20462_peptide_translation
   1239 ATP + 2478 H2O + 1239 GTP + 52 Val-tRNA(Val) + 51 Ile-tRNA(Ile) + 58 Leu-tRNA(Leu) + 7 Trp-tRNA(Trp) + 19 Met-tRNA(Met) + 18 Cys-tRNA(Cys) + 5 His-tRNA(His) + 20 Tyr-tRNA(Tyr) + 48 Ala-tRNA(Ala) + 15 Asn-tRNA(Asn) + 23 Gln-tRNA(Gln) + 51 Gly-tRNA(Gly) + 21 Lys-tRNA(Lys) + 34 Phe-tRNA(Phe) + 32 Pro-tRNA(Pro) + 51 Ser-tRNA(Ser) + 41 Thr-tRNA(Thr) + 23 Asp-tRNA(Asp) + 18 s_0428 + 32 s_0748 → 2478 H+ + 1239 ADP + 2478 phosphate + 1239 GDP + 52 tRNA(Val), cytoplasmic + 51 tRNA(Ile), cytoplasmic + 58 tRNA(Leu), cytoplasmic + 7 tRNA(Trp), cytoplasmic + 19 tRNA(Met), cytoplasmic + 18 tRNA(Cys), cytoplasmic + 5 tRNA(His), cytoplasmic + 20 tRNA(Tyr), cytoplasmic + 48 tRNA(Ala), cytoplasmic + 15 tRNA(Asn), cytoplasmic + 23 tRNA(Gln), cytoplasmic + 51 tRNA(Gly), cytoplasmic + 21 tRNA(Lys), cytoplasmic + 34 tRNA(Phe), cytoplasmic + 32 tRNA(Pro), cytoplasmic + 51 tRNA(Ser), cytoplasmic + 41 tRNA(Thr), cytoplasmic + 23 tRNA(Asp), cytoplasmic + KLMA 20462 peptide + 18 s_1583 + 32 s_1591  (cytoplasm)

14991. r_KLMA_20466_peptide_translation
   1273 ATP + 2546 H2O + 1273 GTP + 38 Val-tRNA(Val) + 30 Ile-tRNA(Ile) + 48 Leu-tRNA(Leu) + 7 Trp-tRNA(Trp) + 16 Met-tRNA(Met) + 12 Cys-tRNA(Cys) + 25 His-tRNA(His) + 20 Tyr-tRNA(Tyr) + 64 Ala-tRNA(Ala) + 21 Asn-tRNA(Asn) + 23 Gln-tRNA(Gln) + 59 Gly-tRNA(Gly) + 30 Lys-tRNA(Lys) + 22 Phe-tRNA(Phe) + 25 Pro-tRNA(Pro) + 32 Ser-tRNA(Ser) + 46 Thr-tRNA(Thr) + 38 Asp-tRNA(Asp) + 38 s_0428 + 42 s_0748 → 2546 H+ + 1273 ADP + 2546 phosphate + 1273 GDP + 38 tRNA(Val), cytoplasmic + 30 tRNA(Ile), cytoplasmic + 48 tRNA(Leu), cytoplasmic + 7 tRNA(Trp), cytoplasmic + 16 tRNA(Met), cytoplasmic + 12 tRNA(Cys), cytoplasmic + 25 tRNA(His), cytoplasmic + 20 tRNA(Tyr), cytoplasmic + 64 tRNA(Ala), cytoplasmic + 21 tRNA(Asn), cytoplasmic + 23 tRNA(Gln), cytoplasmic + 59 tRNA(Gly), cytoplasmic + 30 tRNA(Lys), cytoplasmic + 22 tRNA(Phe), cytoplasmic + 25 tRNA(Pro), cytoplasmic + 32 tRNA(Ser), cytoplasmic + 46 tRNA(Thr), cytoplasmic + 38 tRNA(Asp), cytoplasmic + KLMA 20466 peptide + 38 s_1583 + 42 s_1591  (cytoplasm)

14992. r_KLMA_20468_peptide_translation
   593 ATP + 1186 H2O + 593 GTP + 20 Val-tRNA(Val) + 17 Ile-tRNA(Ile) + 23 Leu-tRNA(Leu) + 3 Trp-tRNA(Trp) + 5 Met-tRNA(Met) + 2 Cys-tRNA(Cys) + 7 His-tRNA(His) + 10 Tyr-tRNA(Tyr) + 18 Ala-tRNA(Ala) + 15 Asn-tRNA(Asn) + 8 Gln-tRNA(Gln) + 21 Gly-tRNA(Gly) + 32 Lys-tRNA(Lys) + 20 Phe-tRNA(Phe) + 18 Pro-tRNA(Pro) + 24 Ser-tRNA(Ser) + 21 Thr-tRNA(Thr) + 15 Asp-tRNA(Asp) + 3 s_0428 + 14 s_0748 → 1186 H+ + 593 ADP + 1186 phosphate + 593 GDP + 20 tRNA(Val), cytoplasmic + 17 tRNA(Ile), cytoplasmic + 23 tRNA(Leu), cytoplasmic + 3 tRNA(Trp), cytoplasmic + 5 tRNA(Met), cytoplasmic + 2 tRNA(Cys), cytoplasmic + 7 tRNA(His), cytoplasmic + 10 tRNA(Tyr), cytoplasmic + 18 tRNA(Ala), cytoplasmic + 15 tRNA(Asn), cytoplasmic + 8 tRNA(Gln), cytoplasmic + 21 tRNA(Gly), cytoplasmic + 32 tRNA(Lys), cytoplasmic + 20 tRNA(Phe), cytoplasmic + 18 tRNA(Pro), cytoplasmic + 24 tRNA(Ser), cytoplasmic + 21 tRNA(Thr), cytoplasmic + 15 tRNA(Asp), cytoplasmic + KLMA 20468 peptide + 3 s_1583 + 14 s_1591  (cytoplasm)

14993. r_KLMA_20471_peptide_translation
   2047 ATP + 4094 H2O + 2047 GTP + 64 Val-tRNA(Val) + 77 Ile-tRNA(Ile) + 120 Leu-tRNA(Leu) + 4 Trp-tRNA(Trp) + 20 Met-tRNA(Met) + 31 Cys-tRNA(Cys) + 12 His-tRNA(His) + 42 Tyr-tRNA(Tyr) + 42 Ala-tRNA(Ala) + 60 Asn-tRNA(Asn) + 32 Gln-tRNA(Gln) + 66 Gly-tRNA(Gly) + 61 Lys-tRNA(Lys) + 62 Phe-tRNA(Phe) + 40 Pro-tRNA(Pro) + 84 Ser-tRNA(Ser) + 60 Thr-tRNA(Thr) + 52 Asp-tRNA(Asp) + 31 s_0428 + 63 s_0748 → 4094 H+ + 2047 ADP + 4094 phosphate + 2047 GDP + 64 tRNA(Val), cytoplasmic + 77 tRNA(Ile), cytoplasmic + 120 tRNA(Leu), cytoplasmic + 4 tRNA(Trp), cytoplasmic + 20 tRNA(Met), cytoplasmic + 31 tRNA(Cys), cytoplasmic + 12 tRNA(His), cytoplasmic + 42 tRNA(Tyr), cytoplasmic + 42 tRNA(Ala), cytoplasmic + 60 tRNA(Asn), cytoplasmic + 32 tRNA(Gln), cytoplasmic + 66 tRNA(Gly), cytoplasmic + 61 tRNA(Lys), cytoplasmic + 62 tRNA(Phe), cytoplasmic + 40 tRNA(Pro), cytoplasmic + 84 tRNA(Ser), cytoplasmic + 60 tRNA(Thr), cytoplasmic + 52 tRNA(Asp), cytoplasmic + KLMA 20471 peptide + 31 s_1583 + 63 s_1591  (cytoplasm)

14994. r_KLMA_20473_peptide_translation
   4115 ATP + 8230 H2O + 4115 GTP + 104 Val-tRNA(Val) + 128 Ile-tRNA(Ile) + 178 Leu-tRNA(Leu) + 19 Trp-tRNA(Trp) + 56 Met-tRNA(Met) + 27 Cys-tRNA(Cys) + 46 His-tRNA(His) + 61 Tyr-tRNA(Tyr) + 83 Ala-tRNA(Ala) + 150 Asn-tRNA(Asn) + 83 Gln-tRNA(Gln) + 92 Gly-tRNA(Gly) + 166 Lys-tRNA(Lys) + 88 Phe-tRNA(Phe) + 80 Pro-tRNA(Pro) + 205 Ser-tRNA(Ser) + 131 Thr-tRNA(Thr) + 125 Asp-tRNA(Asp) + 95 s_0428 + 140 s_0748 → 8230 H+ + 4115 ADP + 8230 phosphate + 4115 GDP + 104 tRNA(Val), cytoplasmic + 128 tRNA(Ile), cytoplasmic + 178 tRNA(Leu), cytoplasmic + 19 tRNA(Trp), cytoplasmic + 56 tRNA(Met), cytoplasmic + 27 tRNA(Cys), cytoplasmic + 46 tRNA(His), cytoplasmic + 61 tRNA(Tyr), cytoplasmic + 83 tRNA(Ala), cytoplasmic + 150 tRNA(Asn), cytoplasmic + 83 tRNA(Gln), cytoplasmic + 92 tRNA(Gly), cytoplasmic + 166 tRNA(Lys), cytoplasmic + 88 tRNA(Phe), cytoplasmic + 80 tRNA(Pro), cytoplasmic + 205 tRNA(Ser), cytoplasmic + 131 tRNA(Thr), cytoplasmic + 125 tRNA(Asp), cytoplasmic + KLMA 20473 peptide + 95 s_1583 + 140 s_1591  (cytoplasm)

14995. r_KLMA_20483_peptide_translation
   727 ATP + 1454 H2O + 727 GTP + 29 Val-tRNA(Val) + 23 Ile-tRNA(Ile) + 42 Leu-tRNA(Leu) + 4 Trp-tRNA(Trp) + 7 Met-tRNA(Met) + 2 Cys-tRNA(Cys) + 6 His-tRNA(His) + 5 Tyr-tRNA(Tyr) + 37 Ala-tRNA(Ala) + 16 Asn-tRNA(Asn) + 6 Gln-tRNA(Gln) + 30 Gly-tRNA(Gly) + 23 Lys-tRNA(Lys) + 9 Phe-tRNA(Phe) + 22 Pro-tRNA(Pro) + 27 Ser-tRNA(Ser) + 16 Thr-tRNA(Thr) + 20 Asp-tRNA(Asp) + 13 s_0428 + 26 s_0748 → 1454 H+ + 727 ADP + 1454 phosphate + 727 GDP + 29 tRNA(Val), cytoplasmic + 23 tRNA(Ile), cytoplasmic + 42 tRNA(Leu), cytoplasmic + 4 tRNA(Trp), cytoplasmic + 7 tRNA(Met), cytoplasmic + 2 tRNA(Cys), cytoplasmic + 6 tRNA(His), cytoplasmic + 5 tRNA(Tyr), cytoplasmic + 37 tRNA(Ala), cytoplasmic + 16 tRNA(Asn), cytoplasmic + 6 tRNA(Gln), cytoplasmic + 30 tRNA(Gly), cytoplasmic + 23 tRNA(Lys), cytoplasmic + 9 tRNA(Phe), cytoplasmic + 22 tRNA(Pro), cytoplasmic + 27 tRNA(Ser), cytoplasmic + 16 tRNA(Thr), cytoplasmic + 20 tRNA(Asp), cytoplasmic + KLMA 20483 peptide + 13 s_1583 + 26 s_1591  (cytoplasm)

14996. r_KLMA_20484_peptide_translation
   987 ATP + 1974 H2O + 987 GTP + 28 Val-tRNA(Val) + 35 Ile-tRNA(Ile) + 46 Leu-tRNA(Leu) + 3 Trp-tRNA(Trp) + 16 Met-tRNA(Met) + 5 Cys-tRNA(Cys) + 16 His-tRNA(His) + 21 Tyr-tRNA(Tyr) + 45 Ala-tRNA(Ala) + 17 Asn-tRNA(Asn) + 9 Gln-tRNA(Gln) + 37 Gly-tRNA(Gly) + 30 Lys-tRNA(Lys) + 10 Phe-tRNA(Phe) + 20 Pro-tRNA(Pro) + 32 Ser-tRNA(Ser) + 29 Thr-tRNA(Thr) + 25 Asp-tRNA(Asp) + 32 s_0428 + 37 s_0748 → 1974 H+ + 987 ADP + 1974 phosphate + 987 GDP + 28 tRNA(Val), cytoplasmic + 35 tRNA(Ile), cytoplasmic + 46 tRNA(Leu), cytoplasmic + 3 tRNA(Trp), cytoplasmic + 16 tRNA(Met), cytoplasmic + 5 tRNA(Cys), cytoplasmic + 16 tRNA(His), cytoplasmic + 21 tRNA(Tyr), cytoplasmic + 45 tRNA(Ala), cytoplasmic + 17 tRNA(Asn), cytoplasmic + 9 tRNA(Gln), cytoplasmic + 37 tRNA(Gly), cytoplasmic + 30 tRNA(Lys), cytoplasmic + 10 tRNA(Phe), cytoplasmic + 20 tRNA(Pro), cytoplasmic + 32 tRNA(Ser), cytoplasmic + 29 tRNA(Thr), cytoplasmic + 25 tRNA(Asp), cytoplasmic + KLMA 20484 peptide + 32 s_1583 + 37 s_1591  (cytoplasm)

14997. r_KLMA_20485_peptide_translation
   551 ATP + 1102 H2O + 551 GTP + 19 Val-tRNA(Val) + 14 Ile-tRNA(Ile) + 23 Leu-tRNA(Leu) + 6 Trp-tRNA(Trp) + 11 Met-tRNA(Met) + 5 Cys-tRNA(Cys) + 8 His-tRNA(His) + 7 Tyr-tRNA(Tyr) + 27 Ala-tRNA(Ala) + 6 Asn-tRNA(Asn) + 10 Gln-tRNA(Gln) + 26 Gly-tRNA(Gly) + 13 Lys-tRNA(Lys) + 14 Phe-tRNA(Phe) + 10 Pro-tRNA(Pro) + 24 Ser-tRNA(Ser) + 17 Thr-tRNA(Thr) + 8 Asp-tRNA(Asp) + 15 s_0428 + 12 s_0748 → 1102 H+ + 551 ADP + 1102 phosphate + 551 GDP + 19 tRNA(Val), cytoplasmic + 14 tRNA(Ile), cytoplasmic + 23 tRNA(Leu), cytoplasmic + 6 tRNA(Trp), cytoplasmic + 11 tRNA(Met), cytoplasmic + 5 tRNA(Cys), cytoplasmic + 8 tRNA(His), cytoplasmic + 7 tRNA(Tyr), cytoplasmic + 27 tRNA(Ala), cytoplasmic + 6 tRNA(Asn), cytoplasmic + 10 tRNA(Gln), cytoplasmic + 26 tRNA(Gly), cytoplasmic + 13 tRNA(Lys), cytoplasmic + 14 tRNA(Phe), cytoplasmic + 10 tRNA(Pro), cytoplasmic + 24 tRNA(Ser), cytoplasmic + 17 tRNA(Thr), cytoplasmic + 8 tRNA(Asp), cytoplasmic + KLMA 20485 peptide + 15 s_1583 + 12 s_1591  (cytoplasm)

14998. r_KLMA_20490_peptide_translation
   1121 ATP + 2242 H2O + 1121 GTP + 39 Val-tRNA(Val) + 46 Ile-tRNA(Ile) + 59 Leu-tRNA(Leu) + 17 Trp-tRNA(Trp) + 16 Met-tRNA(Met) + 11 Cys-tRNA(Cys) + 8 His-tRNA(His) + 25 Tyr-tRNA(Tyr) + 36 Ala-tRNA(Ala) + 23 Asn-tRNA(Asn) + 14 Gln-tRNA(Gln) + 51 Gly-tRNA(Gly) + 20 Lys-tRNA(Lys) + 39 Phe-tRNA(Phe) + 19 Pro-tRNA(Pro) + 45 Ser-tRNA(Ser) + 30 Thr-tRNA(Thr) + 19 Asp-tRNA(Asp) + 20 s_0428 + 23 s_0748 → 2242 H+ + 1121 ADP + 2242 phosphate + 1121 GDP + 39 tRNA(Val), cytoplasmic + 46 tRNA(Ile), cytoplasmic + 59 tRNA(Leu), cytoplasmic + 17 tRNA(Trp), cytoplasmic + 16 tRNA(Met), cytoplasmic + 11 tRNA(Cys), cytoplasmic + 8 tRNA(His), cytoplasmic + 25 tRNA(Tyr), cytoplasmic + 36 tRNA(Ala), cytoplasmic + 23 tRNA(Asn), cytoplasmic + 14 tRNA(Gln), cytoplasmic + 51 tRNA(Gly), cytoplasmic + 20 tRNA(Lys), cytoplasmic + 39 tRNA(Phe), cytoplasmic + 19 tRNA(Pro), cytoplasmic + 45 tRNA(Ser), cytoplasmic + 30 tRNA(Thr), cytoplasmic + 19 tRNA(Asp), cytoplasmic + KLMA 20490 peptide + 20 s_1583 + 23 s_1591  (cytoplasm)

14999. r_KLMA_20493_peptide_translation
   1193 ATP + 2386 H2O + 1193 GTP + 32 Val-tRNA(Val) + 49 Ile-tRNA(Ile) + 60 Leu-tRNA(Leu) + 4 Trp-tRNA(Trp) + 8 Met-tRNA(Met) + 9 Cys-tRNA(Cys) + 14 His-tRNA(His) + 23 Tyr-tRNA(Tyr) + 35 Ala-tRNA(Ala) + 37 Asn-tRNA(Asn) + 18 Gln-tRNA(Gln) + 30 Gly-tRNA(Gly) + 45 Lys-tRNA(Lys) + 23 Phe-tRNA(Phe) + 31 Pro-tRNA(Pro) + 35 Ser-tRNA(Ser) + 37 Thr-tRNA(Thr) + 29 Asp-tRNA(Asp) + 23 s_0428 + 54 s_0748 → 2386 H+ + 1193 ADP + 2386 phosphate + 1193 GDP + 32 tRNA(Val), cytoplasmic + 49 tRNA(Ile), cytoplasmic + 60 tRNA(Leu), cytoplasmic + 4 tRNA(Trp), cytoplasmic + 8 tRNA(Met), cytoplasmic + 9 tRNA(Cys), cytoplasmic + 14 tRNA(His), cytoplasmic + 23 tRNA(Tyr), cytoplasmic + 35 tRNA(Ala), cytoplasmic + 37 tRNA(Asn), cytoplasmic + 18 tRNA(Gln), cytoplasmic + 30 tRNA(Gly), cytoplasmic + 45 tRNA(Lys), cytoplasmic + 23 tRNA(Phe), cytoplasmic + 31 tRNA(Pro), cytoplasmic + 35 tRNA(Ser), cytoplasmic + 37 tRNA(Thr), cytoplasmic + 29 tRNA(Asp), cytoplasmic + KLMA 20493 peptide + 23 s_1583 + 54 s_1591  (cytoplasm)

15000. r_KLMA_20505_peptide_translation
   2075 ATP + 4150 H2O + 2075 GTP + 58 Val-tRNA(Val) + 99 Ile-tRNA(Ile) + 123 Leu-tRNA(Leu) + 8 Trp-tRNA(Trp) + 30 Met-tRNA(Met) + 9 Cys-tRNA(Cys) + 19 His-tRNA(His) + 43 Tyr-tRNA(Tyr) + 44 Ala-tRNA(Ala) + 50 Asn-tRNA(Asn) + 39 Gln-tRNA(Gln) + 67 Gly-tRNA(Gly) + 53 Lys-tRNA(Lys) + 56 Phe-tRNA(Phe) + 39 Pro-tRNA(Pro) + 97 Ser-tRNA(Ser) + 57 Thr-tRNA(Thr) + 51 Asp-tRNA(Asp) + 38 s_0428 + 57 s_0748 → 4150 H+ + 2075 ADP + 4150 phosphate + 2075 GDP + 58 tRNA(Val), cytoplasmic + 99 tRNA(Ile), cytoplasmic + 123 tRNA(Leu), cytoplasmic + 8 tRNA(Trp), cytoplasmic + 30 tRNA(Met), cytoplasmic + 9 tRNA(Cys), cytoplasmic + 19 tRNA(His), cytoplasmic + 43 tRNA(Tyr), cytoplasmic + 44 tRNA(Ala), cytoplasmic + 50 tRNA(Asn), cytoplasmic + 39 tRNA(Gln), cytoplasmic + 67 tRNA(Gly), cytoplasmic + 53 tRNA(Lys), cytoplasmic + 56 tRNA(Phe), cytoplasmic + 39 tRNA(Pro), cytoplasmic + 97 tRNA(Ser), cytoplasmic + 57 tRNA(Thr), cytoplasmic + 51 tRNA(Asp), cytoplasmic + KLMA 20505 peptide + 38 s_1583 + 57 s_1591  (cytoplasm)

15001. r_KLMA_20544_peptide_translation
   1225 ATP + 2450 H2O + 1225 GTP + 41 Val-tRNA(Val) + 45 Ile-tRNA(Ile) + 61 Leu-tRNA(Leu) + 11 Trp-tRNA(Trp) + 19 Met-tRNA(Met) + 13 Cys-tRNA(Cys) + 7 His-tRNA(His) + 32 Tyr-tRNA(Tyr) + 52 Ala-tRNA(Ala) + 15 Asn-tRNA(Asn) + 12 Gln-tRNA(Gln) + 44 Gly-tRNA(Gly) + 21 Lys-tRNA(Lys) + 35 Phe-tRNA(Phe) + 36 Pro-tRNA(Pro) + 53 Ser-tRNA(Ser) + 37 Thr-tRNA(Thr) + 26 Asp-tRNA(Asp) + 24 s_0428 + 28 s_0748 → 2450 H+ + 1225 ADP + 2450 phosphate + 1225 GDP + 41 tRNA(Val), cytoplasmic + 45 tRNA(Ile), cytoplasmic + 61 tRNA(Leu), cytoplasmic + 11 tRNA(Trp), cytoplasmic + 19 tRNA(Met), cytoplasmic + 13 tRNA(Cys), cytoplasmic + 7 tRNA(His), cytoplasmic + 32 tRNA(Tyr), cytoplasmic + 52 tRNA(Ala), cytoplasmic + 15 tRNA(Asn), cytoplasmic + 12 tRNA(Gln), cytoplasmic + 44 tRNA(Gly), cytoplasmic + 21 tRNA(Lys), cytoplasmic + 35 tRNA(Phe), cytoplasmic + 36 tRNA(Pro), cytoplasmic + 53 tRNA(Ser), cytoplasmic + 37 tRNA(Thr), cytoplasmic + 26 tRNA(Asp), cytoplasmic + KLMA 20544 peptide + 24 s_1583 + 28 s_1591  (cytoplasm)

15002. r_KLMA_20551_peptide_translation
   1055 ATP + 2110 H2O + 1055 GTP + 41 Val-tRNA(Val) + 19 Ile-tRNA(Ile) + 56 Leu-tRNA(Leu) + 8 Trp-tRNA(Trp) + 19 Met-tRNA(Met) + 4 Cys-tRNA(Cys) + 15 His-tRNA(His) + 27 Tyr-tRNA(Tyr) + 29 Ala-tRNA(Ala) + 20 Asn-tRNA(Asn) + 20 Gln-tRNA(Gln) + 33 Gly-tRNA(Gly) + 33 Lys-tRNA(Lys) + 29 Phe-tRNA(Phe) + 25 Pro-tRNA(Pro) + 31 Ser-tRNA(Ser) + 34 Thr-tRNA(Thr) + 29 Asp-tRNA(Asp) + 27 s_0428 + 28 s_0748 → 2110 H+ + 1055 ADP + 2110 phosphate + 1055 GDP + 41 tRNA(Val), cytoplasmic + 19 tRNA(Ile), cytoplasmic + 56 tRNA(Leu), cytoplasmic + 8 tRNA(Trp), cytoplasmic + 19 tRNA(Met), cytoplasmic + 4 tRNA(Cys), cytoplasmic + 15 tRNA(His), cytoplasmic + 27 tRNA(Tyr), cytoplasmic + 29 tRNA(Ala), cytoplasmic + 20 tRNA(Asn), cytoplasmic + 20 tRNA(Gln), cytoplasmic + 33 tRNA(Gly), cytoplasmic + 33 tRNA(Lys), cytoplasmic + 29 tRNA(Phe), cytoplasmic + 25 tRNA(Pro), cytoplasmic + 31 tRNA(Ser), cytoplasmic + 34 tRNA(Thr), cytoplasmic + 29 tRNA(Asp), cytoplasmic + KLMA 20551 peptide + 27 s_1583 + 28 s_1591  (cytoplasm)

15003. r_KLMA_20552_peptide_translation
   839 ATP + 1678 H2O + 839 GTP + 31 Val-tRNA(Val) + 18 Ile-tRNA(Ile) + 39 Leu-tRNA(Leu) + 5 Trp-tRNA(Trp) + 11 Met-tRNA(Met) + 6 Cys-tRNA(Cys) + 10 His-tRNA(His) + 22 Tyr-tRNA(Tyr) + 29 Ala-tRNA(Ala) + 17 Asn-tRNA(Asn) + 13 Gln-tRNA(Gln) + 27 Gly-tRNA(Gly) + 21 Lys-tRNA(Lys) + 17 Phe-tRNA(Phe) + 17 Pro-tRNA(Pro) + 21 Ser-tRNA(Ser) + 23 Thr-tRNA(Thr) + 37 Asp-tRNA(Asp) + 15 s_0428 + 40 s_0748 → 1678 H+ + 839 ADP + 1678 phosphate + 839 GDP + 31 tRNA(Val), cytoplasmic + 18 tRNA(Ile), cytoplasmic + 39 tRNA(Leu), cytoplasmic + 5 tRNA(Trp), cytoplasmic + 11 tRNA(Met), cytoplasmic + 6 tRNA(Cys), cytoplasmic + 10 tRNA(His), cytoplasmic + 22 tRNA(Tyr), cytoplasmic + 29 tRNA(Ala), cytoplasmic + 17 tRNA(Asn), cytoplasmic + 13 tRNA(Gln), cytoplasmic + 27 tRNA(Gly), cytoplasmic + 21 tRNA(Lys), cytoplasmic + 17 tRNA(Phe), cytoplasmic + 17 tRNA(Pro), cytoplasmic + 21 tRNA(Ser), cytoplasmic + 23 tRNA(Thr), cytoplasmic + 37 tRNA(Asp), cytoplasmic + KLMA 20552 peptide + 15 s_1583 + 40 s_1591  (cytoplasm)

15004. r_KLMA_20559_peptide_translation
   891 ATP + 1782 H2O + 891 GTP + 26 Val-tRNA(Val) + 32 Ile-tRNA(Ile) + 41 Leu-tRNA(Leu) + 4 Trp-tRNA(Trp) + 11 Met-tRNA(Met) + 7 Cys-tRNA(Cys) + 7 His-tRNA(His) + 18 Tyr-tRNA(Tyr) + 28 Ala-tRNA(Ala) + 24 Asn-tRNA(Asn) + 23 Gln-tRNA(Gln) + 25 Gly-tRNA(Gly) + 34 Lys-tRNA(Lys) + 10 Phe-tRNA(Phe) + 18 Pro-tRNA(Pro) + 29 Ser-tRNA(Ser) + 25 Thr-tRNA(Thr) + 29 Asp-tRNA(Asp) + 25 s_0428 + 29 s_0748 → 1782 H+ + 891 ADP + 1782 phosphate + 891 GDP + 26 tRNA(Val), cytoplasmic + 32 tRNA(Ile), cytoplasmic + 41 tRNA(Leu), cytoplasmic + 4 tRNA(Trp), cytoplasmic + 11 tRNA(Met), cytoplasmic + 7 tRNA(Cys), cytoplasmic + 7 tRNA(His), cytoplasmic + 18 tRNA(Tyr), cytoplasmic + 28 tRNA(Ala), cytoplasmic + 24 tRNA(Asn), cytoplasmic + 23 tRNA(Gln), cytoplasmic + 25 tRNA(Gly), cytoplasmic + 34 tRNA(Lys), cytoplasmic + 10 tRNA(Phe), cytoplasmic + 18 tRNA(Pro), cytoplasmic + 29 tRNA(Ser), cytoplasmic + 25 tRNA(Thr), cytoplasmic + 29 tRNA(Asp), cytoplasmic + KLMA 20559 peptide + 25 s_1583 + 29 s_1591  (cytoplasm)

15005. r_KLMA_20566_peptide_translation
   627 ATP + 1254 H2O + 627 GTP + 23 Val-tRNA(Val) + 26 Ile-tRNA(Ile) + 26 Leu-tRNA(Leu) + 7 Trp-tRNA(Trp) + 10 Met-tRNA(Met) + 8 Cys-tRNA(Cys) + 7 His-tRNA(His) + 13 Tyr-tRNA(Tyr) + 12 Ala-tRNA(Ala) + 19 Asn-tRNA(Asn) + 9 Gln-tRNA(Gln) + 21 Gly-tRNA(Gly) + 19 Lys-tRNA(Lys) + 10 Phe-tRNA(Phe) + 9 Pro-tRNA(Pro) + 23 Ser-tRNA(Ser) + 13 Thr-tRNA(Thr) + 23 Asp-tRNA(Asp) + 16 s_0428 + 19 s_0748 → 1254 H+ + 627 ADP + 1254 phosphate + 627 GDP + 23 tRNA(Val), cytoplasmic + 26 tRNA(Ile), cytoplasmic + 26 tRNA(Leu), cytoplasmic + 7 tRNA(Trp), cytoplasmic + 10 tRNA(Met), cytoplasmic + 8 tRNA(Cys), cytoplasmic + 7 tRNA(His), cytoplasmic + 13 tRNA(Tyr), cytoplasmic + 12 tRNA(Ala), cytoplasmic + 19 tRNA(Asn), cytoplasmic + 9 tRNA(Gln), cytoplasmic + 21 tRNA(Gly), cytoplasmic + 19 tRNA(Lys), cytoplasmic + 10 tRNA(Phe), cytoplasmic + 9 tRNA(Pro), cytoplasmic + 23 tRNA(Ser), cytoplasmic + 13 tRNA(Thr), cytoplasmic + 23 tRNA(Asp), cytoplasmic + KLMA 20566 peptide + 16 s_1583 + 19 s_1591  (cytoplasm)